Glyoxylate and dicarboxylate metabolism - Limnohabitans sp. YIMB22184
KEGG pathway liy00630
Organism: Limnohabitans sp. YIMB22184 (Prokaryotes > Bacteria > Betaproteobacteria > Limnohabitans)
Projected from a reference pathway through KEGG orthologs, so not all of it need apply to this organism.
Only part of this genome's gene assignments is listed here.
Class: Metabolism > Carbohydrate metabolism

[Reactions]
- (R)-Methylmalonyl-CoA <=> Succinyl-CoA (R00833, EC 5.4.99.2). Catalysed by methylmalonyl-CoA mutase: scpA (ACHEXL_04245).
- Glycine => Ammonia. Glycine + Tetrahydrofolate + NAD+ <=> 5,10-Methylenetetrahydrofolate + Ammonia + CO2 + NADH + H+ (R01221, EC 1.4.1.27). Catalysed by dihydrolipoyl dehydrogenase: lpdA (ACHEXL_06245), lpdA (ACHEXL_06745); glycine cleavage system T protein (aminomethyltransferase): gcvT (ACHEXL_07560).
- Citrate <=> cis-Aconitate. Citrate <=> cis-Aconitate + H2O (R01325, EC 4.2.1.3). Catalysed by aconitate hydratase 2 / 2-methylisocitrate dehydratase: acnB (ACHEXL_09535).
- cis-Aconitate <=> Isocitrate. Isocitrate <=> cis-Aconitate + H2O (R01900, EC 4.2.1.3). Catalysed by aconitate hydratase 2 / 2-methylisocitrate dehydratase: acnB.
- Isocitrate => Glyoxylate. Isocitrate <=> Succinate + Glyoxylate (R00479, EC 4.1.3.1). Catalysed by isocitrate/methylisocitrate lyase: aceA (ACHEXL_05840).
- N-Formylderivatives => Formate. 10-Formyltetrahydrofolate + H2O <=> Formate + Tetrahydrofolate (R00944, EC 3.5.1.10). Catalysed by formyltetrahydrofolate deformylase: purU (ACHEXL_12200).
